Central Metabolism in an organism or community that the file does not name
Subsystem of AA6 (Toepfer-Lab/C7-maize-syncom), a genome-scale metabolic model of an organism or community that the file does not name. It holds 5 reactions and 6 genes.
The model file names no subsystems; reactions are grouped by the subsystem or pathway that their identifiers have in BiGG, VMH, KEGG or MetaCyc, so a group may be only a fragment of its pathway.

reaction | equation | compartment | EC | gene rule | PMID
1,3-propanediol dehydrogenase | 3-Hydroxypropanal + H+ + NADH <=> 1,3-Propanediol + NAD+ | cytosol | 1.1.1.202 | WP_079217257.1 | -
Glycerol-3-phosphate dehydrogenase (FAD) | FAD + Glycerol 3-phosphate <=> Dihydroxyacetone phosphate + FADH2 | cytosol | 1.1.5.3, 1.1.99.5 | WP_079214737.1 | -
Isobutyryl-CoA mutase | Butanoyl-CoA <=> Isobutyryl-CoA | cytosol | 5.4.99.13 | - | -
Inositol 2-dehydrogenase | Myo-Inositol + NAD+ => 2-Inosose + H+ + NADH | cytosol | 1.1.1.18 | WP_079214251.1 or WP_079216427.1 | -
3-oxoacid CoA-transferase (Succinyl-CoA: acetoacetate) | Acetoacetate + Succinyl-CoA <=> Acetoacetyl-CoA + Succinate | cytosol | 2.8.3.5 | WP_079217600.1 or (WP_079217599.1 and WP_079217600.1) | -

Genes: WP_079217257.1, WP_079214737.1, WP_079214251.1, WP_079216427.1, WP_079217600.1, WP_079217599.1